SRR9220652.asm1 (Gibbons-Lab/2021_microbiome_course_data): Redox Metabolism
Organism: an organism or community that the file does not name
4 reactions and 5 genes.
The model file names no subsystems; reactions are grouped by the subsystem or pathway that their identifiers have in BiGG, VMH, KEGG or MetaCyc, so a group may be only a fragment of its pathway.

- Formaldehyde + H2O + NAD+ -> Formate + 2 H+ + NADH in the cytosol. Aldehyde dehydrogenase  formaldehyde  NAD (EC 1.2.1.46), encoded by k141_172_20 or k141_31_18.
- 2 H+ [cytosol] + Menaquinol 8 [cytosol] + 0.5 O2 [cytosol] -> H2O [cytosol] + 2 H+ [extracellular space] + Menaquinone 8 [cytosol]. CYTBD2, encoded by k141_56_16.
- Carboxymycobactin T (R=8 carbon, final carbon is carboxyl group) [cytosol] + Iron (Fe3+) [extracellular space] -> Iron(III) chelated carboxymycobactin T (R=8 carbon, final carbon is carboxyl group) [cytosol]. CMCBTFL, encoded by k141_167_10 and k141_178_27.
- Iron(III) chelated carboxymycobactin T (R=8 carbon, final carbon is carboxyl group) -> Carboxymycobactin T (R=8 carbon, final carbon is carboxyl group) + Iron (Fe3+) + H+ in the cytosol. CMCBTFU, encoded by k141_167_10 and k141_178_27.